Cardiolipin Biosynthesis CL(20:3(11Z,14Z,17Z)/18:1(9Z)/16:0/20:2(11Z,14Z)) (SMP0321065)

Organism: Mus musculus
Category: Metabolite Pathway / Metabolic

Description:
Cardiolipin (CL) is an important component of the inner mitochondrial membrane where it constitutes about 20% of the total lipid composition. It is essential for the optimal function of numerous enzymes that are involved in mitochondrial energy metabolism (Wikipedia). Cardiolipin biosynthesis occurs mainly in the mitochondria, but there also exists an alternative synthesis route for CDP-diacylglycerol that takes place in the endoplasmic reticulum. This second route may supplement this pathway. All membrane-localized enzymes are coloured dark green in the image. First, dihydroxyacetone phosphate (or glycerone phosphate) from glycolysis is used by the cytosolic enzyme glycerol-3-phosphate dehydrogenase [NAD(+)] to synthesize sn-glycerol 3-phosphate. Second, the mitochondrial outer membrane enzyme glycerol-3-phosphate acyltransferase esterifies an acyl-group to the sn-1 position of sn-glycerol 3-phosphate to form 1-acyl-sn-glycerol 3-phosphate (lysophosphatidic acid or LPA). Third, the enzyme 1-acyl-sn-glycerol-3-phosphate acyltransferase converts LPA into phosphatidic acid (PA or 1,2-diacyl-sn-glycerol 3-phosphate) by esterifying an acyl-group to the sn-2 position of the glycerol backbone. PA is then transferred to the inner mitochondrial membrane to continue cardiolipin synthesis. Fourth, magnesium-dependent phosphatidate cytidylyltransferase catalyzes the conversion of PA into CDP-diacylglycerol. Fifth, CDP-diacylglycerol--glycerol-3-phosphate 3-phosphatidyltransferase synthesizes phosphatidylglycerophosphate (PGP). Sixth, phosphatidylglycerophosphatase and protein-tyrosine phosphatase dephosphorylates PGP to form phosphatidylglycerol (PG). Last, cardiolipin synthase catalyzes the synthesis of cardiolipin by transferring a phosphatidyl group from a second CDP-diacylglycerol to PG. It requires a divalent metal cation cofactor.

Proteins:
Glycerol-3-phosphate dehydrogenase [NAD(+)], cytoplasmic (Gpd1, P13707); Glycerol-3-phosphate dehydrogenase [NAD(+)], cytoplasmic (Gpd1, Q5DTS5); 1-Acyl-sn-glycerol-3-phosphate acyltransferase epsilon (Agpat5, Q9D1E8); 1-acyl-sn-glycerol-3-phosphate acyltransferase epsilon (Agpat5, Q8CGN6); Phosphatidate cytidylyltransferase 2 (Cds2, Q99L43); Phosphatidate cytidylyltransferase 2 (Cds2, Q6NSU1); CDP-diacylglycerol--glycerol-3-phosphate 3-phosphatidyltransferase, mitochondrial (Pgs1, Q8BHF7); CDP-diacylglycerol--glycerol-3-phosphate 3-phosphatidyltransferase, mitochondrial (Pgs1, Q8R4R7); Phosphatidylglycerophosphatase and protein-tyrosine phosphatase 1 (Ptpmt1, Q66GT5); Phosphatidylglycerophosphatase and protein-tyrosine phosphatase 1 (Ptpmt1, Q9D622); Glycerol-3-phosphate acyltransferase; Cardiolipin synthase

Genes in the diagram:
Gpam, Crls1

Metabolites:
Coenzyme A; Cytidine monophosphate; Cytidine triphosphate; Dihydroxyacetone phosphate; Eicosatrienoyl-CoA; Glycerol 3-phosphate; Hydrogen Ion; NAD; NADH; Oleoyl-CoA; PG(16:0/16:0); Phosphate; Pyrophosphate; Water

Reactions among these elements:
1. Dihydroxyacetone phosphate + NADH => Glycerol 3-phosphate + NAD; enzyme: Glycerol-3-phosphate dehydrogenase [NAD(+)], cytoplasmic (Gpd1)

References:
PMID 3027100, PMID 3755721, PMID 3015943, PMID 1721057, PMID 16682971, PMID 16141072